Starch and sucrose metabolism in Lactobacillus taiwanensis
Subsystem of Lactobacillus taiwanensis strain 609h (Tjmoutinho/Lactobacillus), a genome-scale metabolic model of Lactobacillus taiwanensis. It holds 8 reactions and 7 genes.
The model file names no subsystems; reactions are grouped by the subsystem or pathway that their identifiers have in BiGG, VMH, KEGG or MetaCyc, so a group may be only a fragment of its pathway.

reaction | equation | compartment | EC | gene rule | PMID
rxn01966_c: alpha,alpha-Trehalose:orthophosphate beta-D-glucosyltransferase | Phosphate + TRHL <-> D-Glucose + beta-D-Glucose 1-phosphate | cytosol | 2.4.1.64 | 508451_._6_._peg_._1029 | -
rxn01132_c: Maltose:phosphate 1-beta-D-glucosyltransferase | Phosphate + Maltose <-> D-Glucose + beta-D-Glucose 1-phosphate | cytosol | 2.4.1.8 | 508451_._6_._peg_._1029 | -
rxn00606_c: alpha,alpha-Trehalose-6-phosphate phosphoglucohydrolase | H2O + Trehalose 6-phosphate <-> D-Glucose + D-glucose-6-phosphate | cytosol | 3.2.1.122, 3.2.1.93 | 508451_._6_._peg_._91 | -
rxn05746_c: Maltodextrin glucosidase (maltotriose) | H2O + Amylotriose <-> D-Glucose + Maltose | cytosol | 2.4.1.8, 3.2.1.20 | 508451_._6_._peg_._1027 | -
rxn00007_c: alpha,alpha-Trehalose glucohydrolase | H2O + TRHL <-> 2 D-Glucose | cytosol | 3.2.1.28 | 508451_._6_._peg_._655 | -
rxn00022_c: maltose glucohydrolase | H2O + Maltose -> 2 D-Glucose | cytosol | 3.2.1.20 | 508451_._6_._peg_._1027 or 508451_._6_._peg_._579 | -
rxn01967_c: beta-D-Glucose 1-phosphate 1,6-phosphomutase | beta-D-Glucose 1-phosphate <-> beta-D-Glucose 6-phosphate | cytosol | 5.4.2.6 | 508451_._6_._peg_._1030 or 508451_._6_._peg_._1030 | -
rxn01215_c: 3-phospho-D-glyceroyl-phosphate:alpha-D-glucose-1-phosphate 6-phosphotransferase | H+ + Glucose-1-phosphate + 1,3-Bisphospho-D-glycerate <-> 3-Phosphoglycerate + alpha-D-glucose-1,6-biphosphate | cytosol | 2.7.1.106 | 508451_._6_._peg_._826 | -